Cardiolipin Biosynthesis CL(18:0/16:1(9Z)/16:1(9Z)/18:1(9Z)) (SMP0078169, PW079185)

Organism: Bos taurus
Category: Metabolite Pathway / Metabolic
Propagated by homology from SMP0027971

Summary:
Cardiolipin (CL) is an important component of the inner mitochondrial membrane where it constitutes about 20% of the total lipid composition. It is essential for the optimal function of numerous enzymes that are involved in mitochondrial energy metabolism. (Wikipedia) Cardiolipin biosynthesis occurs mainly in the mitochondria, but there also exists an alternative synthesis route for CDP-diacylglycerol that takes place in the endoplasmic reticulum. This second route may supplement this pathway. All membrane-localized enzymes are coloured dark green in the image. First, dihydroxyacetone phosphate (or glycerone phosphate) from glycolysis is used by the cytosolic enzyme glycerol-3-phosphate dehydrogenase [NAD(+)] to synthesize sn-glycerol 3-phosphate. Second, the mitochondrial outer membrane enzyme glycerol-3-phosphate acyltransferase esterifies an acyl-group to the sn-1 position of sn-glycerol 3-phosphate to form 1-acyl-sn-glycerol 3-phosphate (lysophosphatidic acid or LPA). Third, the enzyme 1-acyl-sn-glycerol-3-phosphate acyltransferase converts LPA into phosphatidic acid (PA or 1,2-diacyl-sn-glycerol 3-phosphate) by esterifying an acyl-group to the sn-2 position of the glycerol backbone. PA is then transferred to the inner mitochondrial membrane to continue cardiolipin synthesis. Fourth, magnesium-dependent phosphatidate cytidylyltransferase catalyzes the conversion of PA into CDP-diacylglycerol. Fifth, CDP-diacylglycerol--glycerol-3-phosphate 3-phosphatidyltransferase synthesizes phosphatidylglycerophosphate (PGP). Sixth, phosphatidylglycerophosphatase and protein-tyrosine phosphatase dephosphorylates PGP to form phosphatidylglycerol (PG). Last, cardiolipin synthase catalyzes the synthesis of cardiolipin by transferring a phosphatidyl group from a second CDP-diacylglycerol to PG. It requires a divalent metal cation cofactor.

Reactions:
1. NADH + Dihydroxyacetone phosphate + Hydrogen Ion => NAD + Glycerol 3-phosphate; catalysed by Glycerol-3-phosphate dehydrogenase [NAD(+)], cytoplasmic (GPD1)
2. Stearoyl-CoA + Glycerol 3-phosphate => Coenzyme A + LPA(18:0/0:0); catalysed by Dihydroxyacetone phosphate acyltransferase (GNPAT)
3. LPA(18:0/0:0) + Palmitoleyl-CoA => Coenzyme A + PA(18:0/16:1(9Z)); catalysed by 1-acyl-sn-glycerol-3-phosphate acyltransferase delta (AGPAT4)
4. Transport: PA(18:0/16:1(9Z)) [Mitochondrial Outer Membrane] => PA(18:0/16:1(9Z)) [Mitochondrial Inner Membrane]
5. Cytidine triphosphate + PA(18:0/16:1(9Z)) => Pyrophosphate + CDP-DG(18:0/16:1(9Z)); catalysed by Phosphatidate cytidylyltransferase 2 (CDS2); EC 2.7.7.41
6. CDP-DG(18:0/16:1(9Z)) + Glycerol 3-phosphate => Cytidine monophosphate + PGP(18:0/16:1(9Z)); catalysed by CDP-diacylglycerol--glycerol-3-phosphate 3-phosphatidyltransferase, mitochondrial (PGS1); EC 2.7.8.5
7. Water + PGP(18:0/16:1(9Z)) => PG(18:0/16:1(9Z)) + Phosphate; catalysed by Protein tyrosine phosphatase, mitochondrial 1 (PTPMT1)
8. PG(18:0/16:1(9Z)) + CDP-DG(16:1(9Z)/18:1(9Z)) => Cytidine monophosphate + CL(18:0/16:1(9Z)/16:1(9Z)/18:1(9Z)); catalysed by CRLS1 protein (CRLS1)

Linked pathways:
Glycolysis via Dihydroxyacetone phosphate

Proteins:
Glycerol-3-phosphate dehydrogenase [NAD(+)], cytoplasmic (GPD1, Q5EA88); Phosphatidate cytidylyltransferase 2 (CDS2, A0JNC1); Dihydroxyacetone phosphate acyltransferase (GNPAT, A4IF87); CDP-diacylglycerol--glycerol-3-phosphate 3-phosphatidyltransferase, mitochondrial (PGS1, Q2KJ28); CRLS1 protein (CRLS1, A5PJS7); Protein tyrosine phosphatase, mitochondrial 1 (PTPMT1, Q2NKZ7); 1-acyl-sn-glycerol-3-phosphate acyltransferase delta (AGPAT4, Q5E9R2)

Metabolites:
CDP-DG(16:1(9Z)/18:1(9Z)); CDP-DG(18:0/16:1(9Z)); CL(18:0/16:1(9Z)/16:1(9Z)/18:1(9Z)); Coenzyme A; Cytidine monophosphate; Cytidine triphosphate; Dihydroxyacetone phosphate; Glycerol 3-phosphate; Hydrogen Ion; LPA(18:0/0:0); NAD; NADH; PA(18:0/16:1(9Z)); PG(18:0/16:1(9Z)); PGP(18:0/16:1(9Z)); Palmitoleyl-CoA; Phosphate; Pyrophosphate; Stearoyl-CoA; Water

References:
PMID 22409430, PMID 16305752, PMID 19393038